GCA_003086375-draft (mjrimon/Sulfolobus-panGEM): phosphate acquisition
Organism: an organism or community that the file does not name
5 reactions and 2 genes.

1. NADP+ 2'-phosphohydrolase (rxn00088_c0), EC 3.1.3.2
   H2O + NADP → Phosphate + NAD  (cytosol)
   Genes: PVU69704.1

2. Riboflavin-5-phosphate phosphohydrolase (acid optimum) (rxn00391_c0), EC 3.1.3.2
   H2O + FMN → Phosphate + Riboflavin  (cytosol)
   Genes: PVU69704.1

3. Glycerone phosphate phosphohydrolase (alkaline optimum) (rxn00743_c0), EC 3.1.3.2
   H2O + Glycerone-phosphate → Phosphate + Glycerone  (cytosol)
   Genes: PVU69704.1 or PVU70014.1

4. thiamin monophosphate phosphohydrolase (rxn01539_c0), EC 3.1.3.2
   H2O + Thiamine phosphate → Phosphate + Thiamin  (cytosol)
   Genes: PVU69704.1 or PVU70014.1

5. 4-Nitrophenyl phosphate phosphohydrolase (rxn02166_c0), EC 3.1.3.2
   H2O + 4-Nitrophenyl phosphate → Phosphate + PNP  (cytosol)
   Genes: PVU69704.1 or PVU70014.1